Genome-scale model of Yarrowia lipolytica W29 (yhong075-sketch/iyali26_gem): Exchange
Organism: Yarrowia lipolytica
180 reactions and 1 gene.

1. raffinose invertase, EC 5.3.1.16
   raffinose + H2O -> D-fructose + melibiose  (extracellular)
   Genes: COBRAProtein7 [YALI1F07827g]

Boundary reactions, extracellular, leaves the system: (1-3)-beta-D-glucan; (R)-carnitine; (R)-lactate; (R)-mevalonate; (R)-pantothenate; (R,R)-2,3-butanediol; (S)-lactate; (S)-malate; 1-(sn-glycero-3-phospho)-1D-myo-inositol; 1-acylglycerophosphocholine; 2'-deoxyadenosine; 2'-deoxyguanosine; 2'-deoxyinosine; 2'-deoxyuridine; 2-isopropylmalate; 2-oxoglutarate; 4-aminobenzoate; 5-aminolevulinate; 5-formyltetrahydrofolic acid; 7,8-diaminononanoate; 8-amino-7-oxononanoate; 9H-xanthine; acetaldehyde; acetate; adenine; adenosine 3',5'-bismonophosphate; adenosine; allantoate; allantoin; trehalose; alpha-D-glucosamine 6-phosphate; bicarbonate; choline; citrate; cytidine; cytosine; D-arabinose; D-fructose; D-galactose; D-galacturonate; D-glucitol; D-mannose; D-ribose; D-xylose; decanoate; deoxycytidine; dTTP; episterol; ergosterol; ethanol; ethanolamine; fecosterol; FMN; folate; formate; fumarate; gamma-aminobutyrate; glutathione disulfide; glutathione; glycerol; L-glycine; glycolaldehyde; glyoxylate; guanine; guanosine; hexadecanal; hypoxanthine; inosine; iron_Fe; isoamyl acetate; isoamylol; L-alanine; L-arabinitol; L-arabinose; L-arginine; L-asparagine; L-aspartate; L-cysteine; L-glucitol; L-glutamate; L-glutamine; L-histidine; L-homoserine; L-isoleucine; L-leucine; L-lysine; L-methionine; L-phenylalanine; L-proline; L-serine; L-sorbose; L-threonine; L-tryptophan; L-tyrosine; L-valine; lanosterol; laurate; maltose; myo-inositol; nicotinate; NMN; octanoate; ornithine; oxaloacetate; palmitate; palmitoleate; pectin; putrescine; pyruvate; riboflavin; S-adenosyl-L-methionine; S-methyl-L-methionine; sn-glycero-3-phosphocholine; spermidine; spermine; stearate; succinate; sucrose; sulphite; taurine; TDP; TMP; thymidine; uracil; urea; uridine; xanthosine; xylitol; zymosterol; 14-demethyllanosterol; ergosta-5,7,22,24(28)-tetraen-3beta-ol; butyrate; hexanoate; oleate; myristate; raffinose; melibiose; D-arabinitol; 2-Deoxy-D-Ribose; Palatinose; Salicin; 5-aminopentanoate; D-Glucosamine; (R)-3-Hydroxybutanoate; 5-Keto-D-Gluconic Acid; malonate; 3-oxalomalate; Dihydroxy-Acetone; N-Acetyl-D-Glucosamine; D-gluconate.

Boundary reactions, extracellular, leaves the system: 2-oxobutanoate; Gly-Asp; Propanoate; Gly_Glu; Ala-Gly; Gly-Pro; Indole 3 acetonitrile; alpha_Aminopropiononitrile; gamma Amino gamma cyanobutanoate; hexadecane; triolein; tributyrin; D-Limonene; 3-dehydroshikimate.

Boundary reactions, extracellular, both ways: ammonium; biotin; carbon dioxide; D-glucose; H+_p+1; oxygen; phosphate; potassium_K.H; pyridoxine; sodium_Na.H; sulphate; thiamine; H2O; Magnesium; pyridoxal.